One subsystem of Path2Models BMID000000140970, a genome-scale metabolic model of Methanosaeta concilii (strain ATCC 5969 / DSM 3671 / JCM 10134 / NBRC 103675 / OCM 69 / GP-6): 17 reactions and 22 genes.
The model assigns no subsystems; reactions are grouped by the KEGG pathway of their KEGG reaction, so a group may be only a fragment of its pathway. Arrows are two-way because the pipeline did not curate directions.

- ATP + L-aspartate(1-) ⇌ 4-phosphonato-L-aspartic acid(2-) + ADP in the intracellular. ATP:L-aspartate 4-phosphotransferase (EC 2.7.2.4), encoded by MCON_RS07085 [MCON_1651] or MetaCyc_GHHN_1391_MONOMER.
- H(+) + 4-phosphonato-L-aspartic acid(2-) + NADPH ⇌ L-aspartate 4-semialdehyde + NADP(+) + phosphate in the intracellular. L-Aspartate-4-semialdehyde:NADP+ oxidoreductase (phosphorylating) (EC 1.2.1.11), encoded by asd [MCON_1211] or MetaCyc_GHHN_1033_MONOMER.
- H(+) + NADH(2-) + L-aspartate 4-semialdehyde ⇌ L-homoserine zwitterion + NAD(+) in the intracellular. L-Homoserine:NAD+ oxidoreductase (EC 1.1.1.3), encoded by MCON_RS03435 [MCON_0799].
- H(+) + L-aspartate 4-semialdehyde + NADPH ⇌ L-homoserine zwitterion + NADP(+) in the intracellular. L-homoserine:NADP+ oxidoreductase (EC 1.1.1.3), encoded by MCON_RS03435 [MCON_0799] or MetaCyc_GHHN_685_MONOMER.
- H(+) + NADPH + (S)-2,3-dihydrodipicolinate ⇌ (S)-2,3,4,5-tetrahydrodipicolinate(2-) + NADP(+) in the intracellular. 2,3,4,5-Tetrahydrodipicolinate:NADP+ oxidoreductase (EC 1.3.1.26), encoded by dapB [MCON_0803].
- H(+) + H2O + (S)-2,3,4,5-tetrahydrodipicolinate(2-) + L-glutamate ⇌ 2-oxoglutarate + (2S,6S)-2,6-diaminopimelic acid dizwitterion in the intracellular. LL-2,6-diaminoheptanedioate:2-oxoglutarate aminotransferase (EC 2.6.1.83), encoded by MCON_RS10280 [MCON_2418].
- succinate(2-) + (2S,6S)-2,6-diaminopimelic acid dizwitterion ⇌ N-(3-carboxylatopropionyl)-LL-2,6-diaminopimelate(2-) + H2O in the intracellular. N-Succinyl-LL-2,6-diaminoheptanedioate amidohydrolase (EC 3.5.1.18), encoded by MCON_RS11580 [MCON_2723].
- L-2-succinylamino-6-oxoheptanedioate(3-) + L-glutamate ⇌ N-(3-carboxylatopropionyl)-LL-2,6-diaminopimelate(2-) + 2-oxoglutarate in the intracellular. N-Succinyl-L-2,6-diaminoheptanedioate:2-oxoglutarate amino-transferase (EC 2.6.1.17), encoded by MCON_RS06900 [MCON_1613].
- H2O + 2-oxoglutarate + acetyl-CoA(4-) ⇌ H(+) + (2R)-homocitrate + CoA in the intracellular. acetyl-CoA:2-oxoglutarate C-acetyltransferase (thioester-hydrolysing, carboxymethyl forming) (EC 2.3.3.14, 4.1.3.21), encoded by MCON_RS11020 [MCON_2596].
- H2O + but-1-ene-1,2,4-tricarboxylate ⇌ (2R)-homocitrate in the intracellular. 2-Hydroxybutane-1,2,4-tricarboxylate hydro-lyase (EC 4.2.1.114, 4.2.1.36, 4.2.1.79), encoded by MCON_RS01895 [MCON_0444] or MCON_RS05440 [MCON_1271] or MCON_RS01420 [MCON_0341].
- (2S,6S)-2,6-diaminopimelic acid dizwitterion ⇌ meso-2,6-diaminopimelic acid dizwitterion in the intracellular. LL-2,6-Diaminoheptanedioate 2-epimerase (EC 5.1.1.7), encoded by dapF [MCON_0430] or MetaCyc_GHHN_370_MONOMER.
- H(+) + meso-2,6-diaminopimelic acid dizwitterion ⇌ CO(2) + L-lysinium(1+) in the intracellular. meso-2,6-diaminoheptanedioate carboxy-lyase (L-lysine-forming) (EC 4.1.1.20), encoded by lysA [MCON_1770] or MetaCyc_GHHN_1495_MONOMER.
- NAD(+) + (1R,2S)-homoisocitrate ⇌ NADH(2-) + CO(2) + 2-oxoadipate(2-) in the intracellular. (1R,2S)-1-hydroxybutane-1,2,4-tricarboxylate:NAD+ oxidoreductase (decarboxylating) (EC 1.1.1.286, 1.1.1.87), encoded by MCON_RS08250 [MCON_1920] or MetaCyc_GHHN_1619_MONOMER.
- H(+) + NADH(2-) + (S)-2,3-dihydrodipicolinate ⇌ (S)-2,3,4,5-tetrahydrodipicolinate(2-) + NAD(+) in the intracellular. 2,3,4,5-Tetrahydrodipicolinate:NAD+ oxidoreductase (EC 1.3.1.26), encoded by dapB [MCON_0803].
- H(+) + H2O + (S)-2,3,4,5-tetrahydrodipicolinate(2-) ⇌ (S)-2-amino-6-oxopimelate in the intracellular. R04336 (EC 3.5.99.-), no gene assigned.
- pyruvate + L-aspartate 4-semialdehyde ⇌ H(+) + H2O + (4S)-4-hydroxy-2,3,4,5-tetrahydro-(2S)-dipicolinate in the intracellular. L-aspartate-4-semialdehyde hydro-lyase [adding pyruvate and cyclizing; (2S,4S)-4-hydroxy-2,3,4,5-tetrahydrodipicolinate-forming] (EC 4.3.3.-, 4.3.3.7), encoded by dapA [MCON_0804] or MetaCyc_GHHN_690_MONOMER.
- H2O + but-1-ene-1,2,4-tricarboxylate ⇌ (1R,2S)-homoisocitrate in the intracellular. Homoisocitrate hydro-lyase (EC 4.2.1.114, 4.2.1.36), encoded by MCON_RS01895 [MCON_0444] or MCON_RS05440 [MCON_1271].

Genes: MCON_RS07085, MetaCyc_GHHN_1391_MONOMER, asd, MetaCyc_GHHN_1033_MONOMER, MCON_RS03435, MetaCyc_GHHN_685_MONOMER, MCON_RS10280, dapA, MetaCyc_GHHN_690_MONOMER, dapB, MCON_RS06900, MCON_RS11580, dapF, MetaCyc_GHHN_370_MONOMER, lysA, MetaCyc_GHHN_1495_MONOMER, MCON_RS08250, MetaCyc_GHHN_1619_MONOMER, MCON_RS01895, MCON_RS05440, MCON_RS11020, MCON_RS01420

Subsystem: Lysine biosynthesis